A KEGG organism pathway
Organism: Brevundimonas sp. SGAir0440 (Prokaryotes > Bacteria > Alphaproteobacteria > Brevundimonas) (part 3 of 7)
The steps and any description are KEGG's general ones. This genome's genes are matched to them by orthology.

[Reaction sequence 26]
5. Dephospho-CoA <=> CoA. ATP + Dephospho-CoA <=> ADP + CoA (R00130, EC 2.7.1.24). Catalysed by dephospho-CoA kinase: E7T10_01675.

[Reaction sequence 27]
1. L-Methionine <=> S-Adenosyl-L-methionine. Orthophosphate + Diphosphate + S-Adenosyl-L-methionine <=> ATP + L-Methionine + H2O (R00177, EC 2.5.1.6). Catalysed by S-adenosylmethionine synthetase: E7T10_15605.
2. S-Adenosyl-L-methionine <=> S-Adenosyl-L-homocysteine. S-Adenosyl-L-methionine + DNA cytosine <=> S-Adenosyl-L-homocysteine + 5-Methylcytosine in DNA (R04858, EC 2.1.1.37). Catalysed by DNA (cytosine-5)-methyltransferase 1: E7T10_00940, E7T10_04755.
3. S-Adenosyl-L-homocysteine <=> L-Homocysteine. S-Adenosyl-L-homocysteine + H2O <=> Adenosine + L-Homocysteine (R00192, EC 3.13.2.1). Catalysed by adenosylhomocysteinase: E7T10_03490.
4. L-Serine + L-Homocysteine <=> L-Cystathionine. L-Serine + L-Homocysteine <=> L-Cystathionine + H2O (R01290, EC 4.2.1.22). Catalysed by cystathionine beta-synthase: E7T10_07750.

[Reaction sequence 28]
1. IMP <=> N6-(1,2-Dicarboxyethyl)-AMP. GTP + IMP + L-Aspartate <=> GDP + Orthophosphate + N6-(1,2-Dicarboxyethyl)-AMP (R01135, EC 6.3.4.4). Catalysed by adenylosuccinate synthase: E7T10_05730.
2. N6-(1,2-Dicarboxyethyl)-AMP <=> AMP. N6-(1,2-Dicarboxyethyl)-AMP <=> Fumarate + AMP (R01083, EC 4.3.2.2). Catalysed by adenylosuccinate lyase: E7T10_13760.
3. AMP <=> ADP. ATP + AMP <=> 2 ADP (R00127, EC 2.7.4.3). Catalysed by adenylate kinase: E7T10_11275.
4. ADP <=> ATP. ATP + NDP <=> ADP + Nucleoside triphosphate (R00331, EC 2.7.4.6). Catalysed by nucleoside-diphosphate kinase: E7T10_07830.

[Reaction sequence 29]
1. beta-D-Glucose 6-phosphate <=> D-Glucono-1,5-lactone 6-phosphate. beta-D-Glucose 6-phosphate + NADP+ <=> D-Glucono-1,5-lactone 6-phosphate + NADPH + H+ (R02736, EC 1.1.1.363, 1.1.1.49). Catalysed by glucose-6-phosphate 1-dehydrogenase: zwf (E7T10_05035).
2. D-Glucono-1,5-lactone 6-phosphate <=> 6-Phospho-D-gluconate. D-Glucono-1,5-lactone 6-phosphate + H2O <=> 6-Phospho-D-gluconate (R02035, EC 3.1.1.31). Catalysed by 6-phosphogluconolactonase: pgl (E7T10_05030).
3. 6-Phospho-D-gluconate <=> 2-Dehydro-3-deoxy-6-phospho-D-gluconate. 6-Phospho-D-gluconate <=> 2-Dehydro-3-deoxy-6-phospho-D-gluconate + H2O (R02036, EC 4.2.1.12). Catalysed by phosphogluconate dehydratase: E7T10_05025.
4. 2-Dehydro-3-deoxy-6-phospho-D-gluconate <=> D-Glyceraldehyde 3-phosphate + Pyruvate (R05605, EC 4.1.2.14). Catalysed by 2-dehydro-3-deoxyphosphogluconate aldolase / (4S)-4-hydroxy-2-oxoglutarate aldolase: E7T10_04980.

[Reaction sequence 30]
1. Sulfate <=> Adenylyl sulfate. ATP + Sulfate <=> Diphosphate + Adenylyl sulfate (R00529, EC 2.7.7.4). Catalysed by bifunctional enzyme CysN/CysC: cysN (E7T10_00075); sulfate adenylyltransferase subunit 2: cysD (E7T10_00070).
2. Adenylyl sulfate <=> 3'-Phosphoadenylyl sulfate. ATP + Adenylyl sulfate <=> ADP + 3'-Phosphoadenylyl sulfate (R00509, EC 2.7.1.25). Catalysed by bifunctional enzyme CysN/CysC: cysN.
3. 3'-Phosphoadenylyl sulfate <=> Sulfite. Thioredoxin + 3'-Phosphoadenylyl sulfate <=> Thioredoxin disulfide + Sulfite + Adenosine 3',5'-bisphosphate (R02021, EC 1.8.4.8). Catalysed by phosphoadenosine phosphosulfate reductase: E7T10_06135.
4. Sulfite <=> Hydrogen sulfide. Hydrogen sulfide + 3 NADP+ + 3 H2O <=> Sulfite + 3 NADPH + 3 H+ (R00858, EC 1.8.1.2). Catalysed by sulfite reductase (NADPH) flavoprotein alpha-component: E7T10_05135; sulfite reductase (NADPH) hemoprotein beta-component: E7T10_06130.

[Reaction sequence 31]
1. Glycine + Lipoylprotein <=> [Protein]-S8-aminomethyldihydrolipoyllysine + CO2 (R03425, EC 1.4.4.2). Catalysed by glycine cleavage system P protein (glycine dehydrogenase) subunit 1: E7T10_06455; glycine cleavage system P protein (glycine dehydrogenase) subunit 2: E7T10_06450.
2. [Protein]-S8-aminomethyldihydrolipoyllysine + Tetrahydrofolate <=> Dihydrolipoylprotein + 5,10-Methylenetetrahydrofolate + Ammonia (R04125, EC 2.1.2.10). Catalysed by glycine cleavage system T protein (aminomethyltransferase): gcvT (E7T10_06465).
3. Dihydrolipoylprotein <=> Lipoylprotein. Dihydrolipoylprotein + NAD+ <=> Lipoylprotein + NADH + H+ (R03815, EC 1.8.1.4). Catalysed by dihydrolipoyl dehydrogenase: lpdA.
4. From the substrate of step 2: Glycine + Tetrahydrofolate <=> Ammonia + 5,10-Methylenetetrahydrofolate. Glycine + Tetrahydrofolate + NAD+ <=> 5,10-Methylenetetrahydrofolate + Ammonia + CO2 + NADH + H+ (R01221, EC 1.4.1.27). Catalysed by glycine cleavage system P protein (glycine dehydrogenase) subunit 1: E7T10_06455; glycine cleavage system P protein (glycine dehydrogenase) subunit 2: E7T10_06450; dihydrolipoyl dehydrogenase: lpdA; glycine cleavage system T protein (aminomethyltransferase): gcvT; glycine cleavage system H protein: gcvH (E7T10_06460).

[Reaction sequence 32]
1. 3-Methyl-2-oxobutanoic acid + Acetyl-CoA <=> alpha-Isopropylmalate. alpha-Isopropylmalate + CoA <=> Acetyl-CoA + 3-Methyl-2-oxobutanoic acid + H2O (R01213, EC 2.3.3.13). Catalysed by 2-isopropylmalate synthase: E7T10_05795.
2. alpha-Isopropylmalate => (2R,3S)-3-Isopropylmalate. alpha-Isopropylmalate <=> 2-Isopropylmaleate + H2O (R03968, EC 4.2.1.33). Catalysed by 3-isopropylmalate/(R)-2-methylmalate dehydratase large subunit: leuC (E7T10_05800); 3-isopropylmalate/(R)-2-methylmalate dehydratase small subunit: leuD (E7T10_05805). Then: (2R,3S)-3-Isopropylmalate <=> 2-Isopropylmaleate + H2O (R04001, EC 4.2.1.33). Catalysed by 3-isopropylmalate/(R)-2-methylmalate dehydratase large subunit: leuC; 3-isopropylmalate/(R)-2-methylmalate dehydratase small subunit: leuD.
3. (2R,3S)-3-Isopropylmalate <=> 4-Methyl-2-oxopentanoate. (2R,3S)-3-Isopropylmalate + NAD+ <=> (2S)-2-Isopropyl-3-oxosuccinate + NADH + H+ (R04426, EC 1.1.1.85). Catalysed by 3-isopropylmalate dehydrogenase: leuB (E7T10_05810). Then: 4-Methyl-2-oxopentanoate + CO2 <=> (2S)-2-Isopropyl-3-oxosuccinate (R01652). Non-enzymatic.

[Reaction sequence 33 (genes listed for only part of it)]
1. Acetyl-CoA <=> Malonyl-CoA. ATP + Acetyl-CoA + HCO3- <=> ADP + Orthophosphate + Malonyl-CoA (R00742, EC 6.4.1.2). Catalysed by acetyl-CoA carboxylase, biotin carboxylase subunit: accC (E7T10_08065); acetyl-CoA carboxylase carboxyl transferase subunit alpha: E7T10_11140; acetyl-CoA carboxylase carboxyl transferase subunit beta: E7T10_03990; acetyl-CoA carboxylase biotin carboxyl carrier protein: accB (E7T10_08070).
2. Malonyl-CoA <=> Malonyl-[acyl-carrier protein]. Malonyl-CoA + Acyl-carrier protein <=> CoA + Malonyl-[acyl-carrier protein] (R01626, EC 2.3.1.39). Catalysed by [acyl-carrier-protein] S-malonyltransferase: fabD (E7T10_08715).
3. From the substrate of step 1: Acetyl-CoA <=> Acetyl-[acyl-carrier protein]. Reaction R01624. No gene is listed for this step.
4. Acetyl-[acyl-carrier protein] + Malonyl-[acyl-carrier protein] <=> Acetoacetyl-[acp]. Reaction R04355 (fabB, fabF), as in step 1 of reaction sequence 1.
* Alternative to steps 3-4: Acetyl-CoA + Malonyl-[acyl-carrier protein] <=> Acetoacetyl-[acp]. Acetyl-CoA + Malonyl-[acyl-carrier protein] <=> Acetoacetyl-[acp] + CoA + CO2 (R10707, EC 2.3.1.180). Catalysed by 3-oxoacyl-[acyl-carrier-protein] synthase III: E7T10_09555.

[Reaction sequence 34]
1. D-Glucose 1-phosphate <=> dTDP-glucose. dTTP + D-Glucose 1-phosphate <=> Diphosphate + dTDP-glucose (R02328, EC 2.7.7.24). Catalysed by glucose-1-phosphate thymidylyltransferase: rfbA (E7T10_02330).
2. dTDP-glucose <=> dTDP-4-oxo-6-deoxy-D-glucose. dTDP-glucose <=> dTDP-4-oxo-6-deoxy-D-glucose + H2O (R06513, EC 4.2.1.46). Catalysed by dTDP-glucose 4,6-dehydratase: rfbB (E7T10_02340).
3. dTDP-4-oxo-6-deoxy-D-glucose <=> dTDP-4-dehydro-beta-L-rhamnose (R06514, EC 5.1.3.13). Catalysed by dTDP-4-dehydrorhamnose 3,5-epimerase: rfbC (E7T10_02345).
4. dTDP-4-dehydro-beta-L-rhamnose <=> dTDP-L-rhamnose. dTDP-L-rhamnose + NADP+ <=> dTDP-4-dehydro-beta-L-rhamnose + NADPH + H+ (R02777, EC 1.1.1.133). Catalysed by dTDP-4-dehydrorhamnose reductase: rfbD (E7T10_02335).

[Reaction sequence 35]
1. Octanoyl-[acp] <=> [Lipoyl-carrier protein E2]-N6-octanoyl-L-lysine. Octanoyl-[acp] + Lipoyl-carrier protein E2 <=> [Lipoyl-carrier protein E2]-N6-octanoyl-L-lysine + Acyl-carrier protein (R12427, EC 2.3.1.181). Catalysed by lipoyl(octanoyl) transferase: lipB (E7T10_08530).
2. [Lipoyl-carrier protein E2]-N6-octanoyl-L-lysine <=> Enzyme N6-(dihydrolipoyl)lysine. [Lipoyl-carrier protein E2]-N6-octanoyl-L-lysine + [Fe-S] cluster scaffold protein carrying a [4Fe-4S]2+ cluster + 2 S-Adenosyl-L-methionine + 2 Reduced [2Fe-2S] ferredoxin + 8 H+ <=> Enzyme N6-(dihydrolipoyl)lysine + [Fe-S] cluster scaffold protein + 2 Hydrogen sulfide + 4 Fe2+ + 2 L-Methionine + 2 5'-Deoxyadenosine + 2 Oxidized [2Fe-2S] ferredoxin (R12423, EC 2.8.1.8). Catalysed by lipoyl synthase: lipA (E7T10_10180).
3. From the substrate of step 1: Octanoyl-[acp] <=> [Glycine cleavage system H]-N6-octanoyl-L-lysine. Octanoyl-[acp] + Glycine cleavage system H <=> [Glycine cleavage system H]-N6-octanoyl-L-lysine + Acyl-carrier protein (R12428, EC 2.3.1.181). Catalysed by lipoyl(octanoyl) transferase: lipB.
4. [Glycine cleavage system H]-N6-octanoyl-L-lysine <=> Dihydrolipoylprotein. [Glycine cleavage system H]-N6-octanoyl-L-lysine + [Fe-S] cluster scaffold protein carrying a [4Fe-4S]2+ cluster + 2 S-Adenosyl-L-methionine + 2 Reduced [2Fe-2S] ferredoxin + 8 H+ <=> Dihydrolipoylprotein + [Fe-S] cluster scaffold protein + 2 Hydrogen sulfide + 4 Fe2+ + 2 L-Methionine + 2 5'-Deoxyadenosine + 2 Oxidized [2Fe-2S] ferredoxin (R12424, EC 2.8.1.8). Catalysed by lipoyl synthase: lipA.

[Reaction sequence 36]
1. beta-Carotene <=> Echinenone. beta-Carotene + 2 Reduced acceptor + 2 Oxygen <=> Echinenone + 2 Acceptor + 3 H2O (R05345, EC 1.14.99.63). Catalysed by beta-carotene/zeaxanthin 4-ketolase: E7T10_10705.
2. Echinenone <=> Canthaxanthin. Echinenone + 2 Reduced acceptor + 2 Oxygen <=> Canthaxanthin + 2 Acceptor + 3 H2O (R07563, EC 1.14.99.63). Catalysed by beta-carotene/zeaxanthin 4-ketolase: E7T10_10705.
3. Canthaxanthin <=> Phoenicoxanthin. Canthaxanthin + 2 Reduced ferredoxin + H+ + Oxygen <=> Phoenicoxanthin + 2 Oxidized ferredoxin + H2O (R07568, EC 1.14.15.24). Catalysed by beta-carotene 3-hydroxylase: E7T10_10665.
4. Phoenicoxanthin <=> Astaxanthin. Phoenicoxanthin + 2 Reduced ferredoxin + H+ + Oxygen <=> Astaxanthin + 2 Oxidized ferredoxin + H2O (R07572, EC 1.14.15.24). Catalysed by beta-carotene 3-hydroxylase: E7T10_10665.

[Reaction sequence 37]
1. Lycopene <=> gamma-Carotene (R05341, EC 5.5.1.19). Catalysed by lycopene beta-cyclase: crtY (E7T10_10700).
2. gamma-Carotene <=> beta-Carotene (R03824, EC 5.5.1.19). Catalysed by lycopene beta-cyclase: crtY.
3. beta-Carotene => beta-Cryptoxanthin. beta-Carotene + 2 Reduced ferredoxin + H+ + Oxygen <=> beta-Cryptoxanthin + 2 Oxidized ferredoxin + H2O (R07558, EC 1.14.15.24). Catalysed by beta-carotene 3-hydroxylase: E7T10_10665.
4. beta-Cryptoxanthin => Zeaxanthin. beta-Cryptoxanthin + 2 Reduced ferredoxin + H+ + Oxygen <=> Zeaxanthin + 2 Oxidized ferredoxin + H2O (R07559, EC 1.14.15.24). Catalysed by beta-carotene 3-hydroxylase: E7T10_10665.

[Reaction sequence 38]
1. Dimethylallyl diphosphate + Isopentenyl diphosphate <=> Geranyl diphosphate. Dimethylallyl diphosphate + Isopentenyl diphosphate <=> Diphosphate + Geranyl diphosphate (R01658, EC 2.5.1.1). Catalysed by farnesyl diphosphate synthase: E7T10_06105; geranylgeranyl diphosphate synthase, type II: E7T10_10675.
2. Geranyl diphosphate + Isopentenyl diphosphate <=> trans,trans-Farnesyl diphosphate. Geranyl diphosphate + Isopentenyl diphosphate <=> Diphosphate + trans,trans-Farnesyl diphosphate (R02003, EC 2.5.1.10). Catalysed by farnesyl diphosphate synthase: E7T10_06105; geranylgeranyl diphosphate synthase, type II: E7T10_10675.
3. trans,trans-Farnesyl diphosphate + Isopentenyl diphosphate <=> Geranylgeranyl diphosphate. trans,trans-Farnesyl diphosphate + Isopentenyl diphosphate <=> Diphosphate + Geranylgeranyl diphosphate (R02061, EC 2.5.1.29). Catalysed by geranylgeranyl diphosphate synthase, type II: E7T10_10675.

[Reaction sequence 39]
1. L-Glutamate <=> L-Glutamyl 5-phosphate. ATP + L-Glutamate <=> ADP + L-Glutamyl 5-phosphate (R00239, EC 2.7.2.11). Catalysed by glutamate 5-kinase: E7T10_14675.
2. L-Glutamyl 5-phosphate <=> L-Glutamate 5-semialdehyde. L-Glutamate 5-semialdehyde + Orthophosphate + NADP+ <=> L-Glutamyl 5-phosphate + NADPH + H+ (R03313, EC 1.2.1.41). Catalysed by glutamate-5-semialdehyde dehydrogenase: E7T10_14680.
3. L-Glutamate 5-semialdehyde <=> (S)-1-Pyrroline-5-carboxylate. L-Glutamate 5-semialdehyde <=> (S)-1-Pyrroline-5-carboxylate + H2O (R03314). Non-enzymatic.
4. (S)-1-Pyrroline-5-carboxylate <=> L-Proline. L-Proline + NADP+ <=> (S)-1-Pyrroline-5-carboxylate + NADPH + H+ (R01251, EC 1.5.1.2). Catalysed by pyrroline-5-carboxylate reductase: E7T10_05965.

[Reaction sequence 40]
1. Propanoyl-CoA <=> (S)-Methylmalonyl-CoA. ATP + Propanoyl-CoA + HCO3- <=> ADP + Orthophosphate + (S)-Methylmalonyl-CoA (R01859, EC 6.4.1.3). Catalysed by propionyl-CoA carboxylase alpha subunit: E7T10_12790; propionyl-CoA carboxylase beta subunit: E7T10_12795.
2. (S)-Methylmalonyl-CoA <=> (R)-Methylmalonyl-CoA. (R)-Methylmalonyl-CoA <=> (S)-Methylmalonyl-CoA (R02765, EC 5.1.99.1). Catalysed by methylmalonyl-CoA/ethylmalonyl-CoA epimerase: mce (E7T10_12775).
3. (R)-Methylmalonyl-CoA <=> Succinyl-CoA (R00833, EC 5.4.99.2). Catalysed by methylmalonyl-CoA mutase: scpA (E7T10_12780), E7T10_12785.

[Reaction sequence 41]
1. alpha-D-Glucose <=> alpha-D-Glucose 6-phosphate. ATP + alpha-D-Glucose <=> ADP + alpha-D-Glucose 6-phosphate (R01786, EC 2.7.1.2). Catalysed by glucokinase: glk (E7T10_05020).
2. alpha-D-Glucose 6-phosphate <=> D-Glucose 1-phosphate. D-Glucose 1-phosphate <=> alpha-D-Glucose 6-phosphate (R00959, EC 5.4.2.2). Catalysed by phosphoglucomutase: E7T10_14605; phosphomannomutase / phosphoglucomutase: E7T10_02235.
3. D-Glucose 1-phosphate <=> UDP-glucose. UTP + D-Glucose 1-phosphate <=> Diphosphate + UDP-glucose (R00289, EC 2.7.7.9). Catalysed by UTP--glucose-1-phosphate uridylyltransferase: galU (E7T10_00450).

[Reaction sequence 42]
1. Carbamoyl phosphate + L-Ornithine <=> L-Citrulline. Carbamoyl phosphate + L-Ornithine <=> Orthophosphate + L-Citrulline (R01398, EC 2.1.3.3). Catalysed by ornithine carbamoyltransferase: argF (E7T10_03750).
2. L-Citrulline + L-Aspartate <=> N-(L-Arginino)succinate. ATP + L-Citrulline + L-Aspartate <=> AMP + Diphosphate + N-(L-Arginino)succinate (R01954, EC 6.3.4.5). Catalysed by argininosuccinate synthase: E7T10_01115.
3. N-(L-Arginino)succinate <=> L-Arginine + Fumarate. N-(L-Arginino)succinate <=> Fumarate + L-Arginine (R01086, EC 4.3.2.1). Catalysed by argininosuccinate lyase: argH (E7T10_02750).

[Reaction sequence 43]
1. D-Fructose 6-phosphate <=> D-Mannose 6-phosphate. D-Mannose 6-phosphate <=> D-Fructose 6-phosphate (R00772, EC 5.3.1.8). Catalysed by mannose-1-phosphate guanylyltransferase / mannose-6-phosphate isomerase: E7T10_02245.
2. D-Mannose 6-phosphate <=> D-Mannose 1-phosphate (R01818, EC 5.4.2.8). Catalysed by phosphomannomutase / phosphoglucomutase: E7T10_02235.
3. D-Mannose 1-phosphate <=> GDP-mannose. GTP + D-Mannose 1-phosphate <=> Diphosphate + GDP-mannose (R00885, EC 2.7.7.13). Catalysed by mannose-1-phosphate guanylyltransferase / mannose-6-phosphate isomerase: E7T10_02245.

[Reaction sequence 44]
1. L-Serine <=> O-Acetyl-L-serine. L-Serine + Acetyl-CoA <=> O-Acetyl-L-serine + CoA (R00586, EC 2.3.1.30). Catalysed by serine O-acetyltransferase: cysE (E7T10_07800).
2. O-Acetyl-L-serine + Hydrogen sulfide <=> L-Cysteine. O-Acetyl-L-serine + Hydrogen sulfide <=> L-Cysteine + Acetate (R00897, EC 2.5.1.47). Catalysed by cysteine synthase: cysK (E7T10_05515), E7T10_06140.

[Reaction sequence 45]
1. L-Glutamate <=> gamma-L-Glutamyl-L-cysteine. ATP + L-Glutamate + L-Cysteine <=> ADP + Orthophosphate + gamma-L-Glutamyl-L-cysteine (R00894, EC 6.3.2.2). Catalysed by glutamate---cysteine ligase: E7T10_14320.
2. gamma-L-Glutamyl-L-cysteine <=> Glutathione. ATP + gamma-L-Glutamyl-L-cysteine + Glycine <=> ADP + Orthophosphate + Glutathione (R00497, EC 6.3.2.3). Catalysed by glutathione synthase: gshB (E7T10_01245).

[Reaction sequence 46]
1. (S)-Malate <=> Pyruvate + CO2. (S)-Malate + NADP+ <=> Pyruvate + CO2 + NADPH + H+ (R00216, EC 1.1.1.40). Catalysed by malate dehydrogenase (oxaloacetate-decarboxylating)(NADP+): E7T10_02015.
2. Pyruvate <=> Phosphoenolpyruvate. ATP + Pyruvate + Orthophosphate <=> AMP + Phosphoenolpyruvate + Diphosphate (R00206, EC 2.7.9.1). Catalysed by pyruvate, orthophosphate dikinase: E7T10_13695.

[Reaction sequence 47]
1. L-Proline <=> (S)-1-Pyrroline-5-carboxylate. L-Proline + Quinone <=> (S)-1-Pyrroline-5-carboxylate + Hydroquinone (R01253, EC 1.5.5.2). Catalysed by RHH-type transcriptional regulator, proline utilization regulon repressor / proline dehydrogenase / delta 1-pyrroline-5-carboxylate dehydrogenase: putA (E7T10_02255).
2. (S)-1-Pyrroline-5-carboxylate <=> L-Glutamate 5-semialdehyde. L-Glutamate 5-semialdehyde <=> (S)-1-Pyrroline-5-carboxylate + H2O (R03314). Non-enzymatic.
3. L-Glutamate 5-semialdehyde <=> L-Glutamate. L-Glutamate 5-semialdehyde + NADP+ + H2O <=> L-Glutamate + NADPH + H+ (R13148, EC 1.2.1.88). Catalysed by RHH-type transcriptional regulator, proline utilization regulon repressor / proline dehydrogenase / delta 1-pyrroline-5-carboxylate dehydrogenase: putA.

[Reaction sequence 48]
1. UDP-glucose <=> UDP-glucuronate. UDP-glucose + H2O + 2 NAD+ <=> UDP-glucuronate + 2 NADH + 2 H+ (R00286, EC 1.1.1.22). Catalysed by UDPglucose 6-dehydrogenase: E7T10_13195.
2. UDP-glucuronate <=> UDP-D-galacturonate (R01385, EC 5.1.3.6). Catalysed by UDP-glucuronate 4-epimerase: E7T10_13200.

[Reaction sequence 49]
1. UDP-glucose <=> UDP-alpha-D-galactose (R00291, EC 5.1.3.2). Catalysed by UDP-glucose 4-epimerase: E7T10_02310, galE (E7T10_02360).
2. UDP-alpha-D-galactose <=> UDP-alpha-D-galactofuranose (R00505, EC 5.4.99.9). Catalysed by UDP-galactopyranose mutase: glf (E7T10_12320).

[Reaction sequence 50 (genes listed for only part of it)]
1. GTP <=> Formamidopyrimidine nucleoside triphosphate. Reaction R00428 (folE), as in step 1 of reaction sequence 13.
2. Formamidopyrimidine nucleoside triphosphate <=> 2,5-Diaminopyrimidine nucleoside triphosphate. Reaction R05046 (folE), as in step 2 of reaction sequence 13.
3. 2,5-Diaminopyrimidine nucleoside triphosphate <=> 2,5-Diamino-6-(5'-triphosphoryl-3',4'-trihydroxy-2'-oxopentyl)-amino-4-oxopyrimidine. Reaction R05048 (folE), as in step 3 of reaction sequence 13.
4. 2,5-Diamino-6-(5'-triphosphoryl-3',4'-trihydroxy-2'-oxopentyl)-amino-4-oxopyrimidine <=> 7,8-Dihydroneopterin 3'-triphosphate. Reaction R04639 (folE), as in step 4 of reaction sequence 13.
5. 7,8-Dihydroneopterin 3'-triphosphate <=> Dihydroneopterin phosphate. Reaction R04638. No gene is listed for this step.
6. Dihydroneopterin phosphate <=> 7,8-Dihydroneopterin. Reaction R04621. No gene is listed for this step.
7. 7,8-Dihydroneopterin <=> 6-(Hydroxymethyl)-7,8-dihydropterin. 7,8-Dihydroneopterin <=> Glycolaldehyde + 6-(Hydroxymethyl)-7,8-dihydropterin (R03504, EC 4.1.2.25). Catalysed by 7,8-dihydroneopterin aldolase/epimerase/oxygenase: folB (E7T10_13365).
8. 6-(Hydroxymethyl)-7,8-dihydropterin <=> 6-Hydroxymethyl-7,8-dihydropterin diphosphate. ATP + 6-(Hydroxymethyl)-7,8-dihydropterin <=> AMP + 6-Hydroxymethyl-7,8-dihydropterin diphosphate (R03503, EC 2.7.6.3). Catalysed by 2-amino-4-hydroxy-6-hydroxymethyldihydropteridine diphosphokinase: folK (E7T10_09880).
9. From the product of step 7: 6-(Hydroxymethyl)-7,8-dihydropterin <=> Dihydropteroate. 6-(Hydroxymethyl)-7,8-dihydropterin + 4-Aminobenzoate <=> Dihydropteroate + H2O (R03066, EC 2.5.1.15). Catalysed by dihydropteroate synthase: folP (E7T10_14840).
10. From the product of step 8: 6-Hydroxymethyl-7,8-dihydropterin diphosphate <=> Dihydropteroate. 6-Hydroxymethyl-7,8-dihydropterin diphosphate + 4-Aminobenzoate <=> Diphosphate + Dihydropteroate (R03067, EC 2.5.1.15). Catalysed by dihydropteroate synthase: folP.
11. Dihydropteroate <=> Dihydrofolate. ATP + Dihydropteroate + L-Glutamate <=> ADP + Orthophosphate + Dihydrofolate (R02237, EC 6.3.2.12, 6.3.2.17). Catalysed by dihydrofolate synthase / folylpolyglutamate synthase: E7T10_04000.
12. Dihydrofolate <=> Tetrahydrofolate. Tetrahydrofolate + NAD+ <=> Dihydrofolate + NADH + H+ (R00936, EC 1.5.1.3). Catalysed by dihydrofolate reductase: E7T10_10015. Alternatively: Tetrahydrofolate + NADP+ <=> Dihydrofolate + NADPH + H+ (R00939, EC 1.5.1.3). Catalysed by dihydrofolate reductase: E7T10_10015.

[Reaction sequence 51 (genes listed for only part of it)]
1. beta-D-Glucose 6-phosphate <=> D-Glucono-1,5-lactone 6-phosphate. Reaction R02736 (zwf), as in step 1 of reaction sequence 29. Alternatively: beta-D-Glucose 6-phosphate + NAD+ <=> D-Glucono-1,5-lactone 6-phosphate + NADH + H+ (R10907, EC 1.1.1.363). Catalysed by glucose-6-phosphate 1-dehydrogenase: zwf.
2. D-Glucono-1,5-lactone 6-phosphate <=> 6-Phospho-D-gluconate. Reaction R02035 (pgl), as in step 2 of reaction sequence 29.
3. 6-Phospho-D-gluconate <=> D-Ribulose 5-phosphate. Reaction R01528 or R10221. No gene is listed for this step.
4. D-Ribulose 5-phosphate <=> D-Xylulose 5-phosphate. Reaction R01529 (E7T10_02160), as in step 4 of reaction sequence 25.
5. From the product of step 3: D-Ribulose 5-phosphate <=> D-Ribose 5-phosphate. Reaction R01056 (rpiA), as in step 5 of reaction sequence 25.
6. D-Ribose 5-phosphate + D-Xylulose 5-phosphate <=> Sedoheptulose 7-phosphate + D-Glyceraldehyde 3-phosphate. Reaction R01641 (tkt), as in step 3 of reaction sequence 25.
7. Sedoheptulose 7-phosphate + D-Glyceraldehyde 3-phosphate <=> D-Erythrose 4-phosphate + D-Fructose 6-phosphate. Reaction R08575 (fsa), as in step 2 of reaction sequence 25.
8. D-Erythrose 4-phosphate + D-Xylulose 5-phosphate <=> D-Fructose 6-phosphate + D-Glyceraldehyde 3-phosphate. Reaction R01067 (tkt), as in step 1 of reaction sequence 25.
9. D-Fructose 6-phosphate <=> alpha-D-Glucose 6-phosphate. alpha-D-Glucose 6-phosphate <=> D-Fructose 6-phosphate (R13199, EC 5.3.1.9). Catalysed by glucose-6-phosphate isomerase: E7T10_00750.
10. alpha-D-Glucose 6-phosphate <=> beta-D-Glucose 6-phosphate (R02739, EC 5.3.1.9). Catalysed by glucose-6-phosphate isomerase: E7T10_00750.

[Reaction sequence 52 (genes listed for only part of it)]
1. UDP-N-acetyl-alpha-D-glucosamine <=> UDP-3-O-(3-hydroxytetradecanoyl)-N-acetylglucosamine. (3R)-3-Hydroxytetradecanoyl-[acyl-carrier protein] + UDP-N-acetyl-alpha-D-glucosamine <=> Acyl-carrier protein + UDP-3-O-(3-hydroxytetradecanoyl)-N-acetylglucosamine (R04567, EC 2.3.1.129). Catalysed by UDP-N-acetylglucosamine acyltransferase: lpxA (E7T10_09305).
2. UDP-3-O-(3-hydroxytetradecanoyl)-N-acetylglucosamine <=> UDP-3-O-(3-hydroxytetradecanoyl)-D-glucosamine. UDP-3-O-(3-hydroxytetradecanoyl)-N-acetylglucosamine + H2O <=> UDP-3-O-(3-hydroxytetradecanoyl)-D-glucosamine + Acetate (R04587, EC 3.5.1.108). Catalysed by UDP-3-O-[3-hydroxymyristoyl] N-acetylglucosamine deacetylase: E7T10_05930.
3. UDP-3-O-(3-hydroxytetradecanoyl)-D-glucosamine <=> UDP-2,3-bis(3-hydroxytetradecanoyl)glucosamine. UDP-3-O-(3-hydroxytetradecanoyl)-D-glucosamine + (3R)-3-Hydroxytetradecanoyl-[acyl-carrier protein] <=> UDP-2,3-bis(3-hydroxytetradecanoyl)glucosamine + Acyl-carrier protein (R04550, EC 2.3.1.191). Catalysed by UDP-3-O-[3-hydroxymyristoyl] glucosamine N-acyltransferase: lpxD (E7T10_09295).
4. UDP-2,3-bis(3-hydroxytetradecanoyl)glucosamine <=> Lipid X. UDP-2,3-bis(3-hydroxytetradecanoyl)glucosamine + H2O <=> UMP + Lipid X (R04549, EC 3.6.1.54). Catalysed by UDP-2,3-diacylglucosamine hydrolase: E7T10_09310.
5. UDP-2,3-bis(3-hydroxytetradecanoyl)glucosamine + Lipid X <=> Lipid A disaccharide. UDP-2,3-bis(3-hydroxytetradecanoyl)glucosamine + Lipid X <=> UDP + Lipid A disaccharide (R04606, EC 2.4.1.182). Catalysed by lipid-A-disaccharide synthase: lpxB (E7T10_09315).
6. Lipid A disaccharide <=> 2,3,2'3'-Tetrakis(3-hydroxytetradecanoyl)-D-glucosaminyl-1,6-beta-D-glucosamine 1,4'-bisphosphate. ATP + Lipid A disaccharide <=> ADP + 2,3,2'3'-Tetrakis(3-hydroxytetradecanoyl)-D-glucosaminyl-1,6-beta-D-glucosamine 1,4'-bisphosphate (R04657, EC 2.7.1.130). Catalysed by tetraacyldisaccharide 4'-kinase: lpxK (E7T10_06550).
7. 2,3,2'3'-Tetrakis(3-hydroxytetradecanoyl)-D-glucosaminyl-1,6-beta-D-glucosamine 1,4'-bisphosphate <=> 3-Deoxy-D-manno-octulosonyl-lipid IV(A). 2,3,2'3'-Tetrakis(3-hydroxytetradecanoyl)-D-glucosaminyl-1,6-beta-D-glucosamine 1,4'-bisphosphate + CMP-3-deoxy-D-manno-octulosonate <=> 3-Deoxy-D-manno-octulosonyl-lipid IV(A) + CMP (R04658, EC 2.4.99.12). Catalysed by 3-deoxy-D-manno-octulosonic-acid transferase: E7T10_06555.
8. 3-Deoxy-D-manno-octulosonyl-lipid IV(A) <=> KDO2-lipid IVA. 3-Deoxy-D-manno-octulosonyl-lipid IV(A) + CMP-3-deoxy-D-manno-octulosonate <=> KDO2-lipid IVA + CMP (R05074, EC 2.4.99.13). Catalysed by 3-deoxy-D-manno-octulosonic-acid transferase: E7T10_06555.
9. KDO2-lipid IVA <=> Lauroyl-KDO2-lipid IV(A). Dodecanoyl-[acyl-carrier protein] + KDO2-lipid IVA <=> Lauroyl-KDO2-lipid IV(A) + Acyl-carrier protein (R05146, EC 2.3.1.241). Catalysed by Kdo2-lipid IVA lauroyltransferase/acyltransferase: E7T10_13155.
10. Lauroyl-KDO2-lipid IV(A) <=> KDO2-lipid A. Reaction R05075. No gene is listed for this step.

[Reaction sequence 53 (genes listed for only part of it)]
1. L-Glutamate <=> L-Glutamyl-tRNA(Glu). tRNA(Glu) + L-Glutamate + ATP <=> L-Glutamyl-tRNA(Glu) + Diphosphate + AMP (R05578, EC 6.1.1.17). Catalysed by glutamyl-tRNA synthetase: E7T10_07255, E7T10_09330.
2. L-Glutamyl-tRNA(Glu) <=> (S)-4-Amino-5-oxopentanoate. Reaction R04109. No gene is listed for this step.
3. (S)-4-Amino-5-oxopentanoate <=> 5-Aminolevulinate. Reaction R02272. No gene is listed for this step.
4. 5-Aminolevulinate <=> Porphobilinogen. 2 5-Aminolevulinate <=> Porphobilinogen + 2 H2O (R00036, EC 4.2.1.24). Catalysed by porphobilinogen synthase: hemB (E7T10_09460).
5. Porphobilinogen <=> Hydroxymethylbilane. 4 Porphobilinogen + H2O <=> Hydroxymethylbilane + 4 Ammonia (R00084, EC 2.5.1.61). Catalysed by hydroxymethylbilane synthase: hemC (E7T10_15565).
6. Hydroxymethylbilane <=> Uroporphyrinogen III. Hydroxymethylbilane <=> Uroporphyrinogen III + H2O (R03165, EC 4.2.1.75). Catalysed by uroporphyrinogen-III synthase: E7T10_15570.
7. Uroporphyrinogen III <=> Coproporphyrinogen III. Uroporphyrinogen III <=> Coproporphyrinogen III + 4 CO2 (R03197, EC 4.1.1.37). Catalysed by uroporphyrinogen decarboxylase: E7T10_01655.
8. Coproporphyrinogen III <=> Protoporphyrinogen IX. Coproporphyrinogen III + Oxygen <=> Protoporphyrinogen IX + 2 CO2 + 2 H2O (R03220, EC 1.3.3.3). Catalysed by coproporphyrinogen III oxidase: hemF (E7T10_12725). Alternatively: Coproporphyrinogen III + 2 S-Adenosyl-L-methionine <=> Protoporphyrinogen IX + 2 CO2 + 2 L-Methionine + 2 5'-Deoxyadenosine (R06895, EC 1.3.98.3). Catalysed by oxygen-independent coproporphyrinogen III oxidase: hemN (E7T10_04490).
9. Protoporphyrinogen IX <=> Protoporphyrin. Protoporphyrinogen IX + 3 Acceptor <=> Protoporphyrin + 3 Reduced acceptor (R12605, EC 1.3.99.-). Catalysed by protoporphyrinogen IX oxidase: E7T10_01645.
10. Protoporphyrin <=> Heme. Protoporphyrin + Fe2+ <=> Heme + 2 H+ (R00310, EC 4.98.1.1). Catalysed by protoporphyrin/coproporphyrin ferrochelatase: hemH (E7T10_01650).

[Reaction sequence 54 (genes listed for only part of it)]
1. Malonyl-[acyl-carrier protein] <=> Malonyl-[acp] methyl ester. Reaction R09543. No gene is listed for this step.
2. Malonyl-[acp] methyl ester <=> 3-Ketoglutaryl-[acp] methyl ester. Malonyl-[acp] methyl ester + Malonyl-[acyl-carrier protein] <=> 3-Ketoglutaryl-[acp] methyl ester + CO2 + Acyl-carrier protein (R10115, EC 2.3.1.179, 2.3.1.41). Catalysed by 3-oxoacyl-[acyl-carrier-protein] synthase I: fabB; 3-oxoacyl-[acyl-carrier-protein] synthase II: fabF.
3. 3-Ketoglutaryl-[acp] methyl ester <=> 3-Hydroxyglutaryl-[acp] methyl ester. 3-Ketoglutaryl-[acp] methyl ester + NADPH + H+ <=> 3-Hydroxyglutaryl-[acp] methyl ester + NADP+ (R10116, EC 1.1.1.100). Catalysed by 3-oxoacyl-[acyl-carrier protein] reductase: E7T10_03450, E7T10_06295, fabG.
4. 3-Hydroxyglutaryl-[acp] methyl ester <=> Enoylglutaryl-[acp] methyl ester. 3-Hydroxyglutaryl-[acp] methyl ester <=> Enoylglutaryl-[acp] methyl ester + H2O (R10117, EC 4.2.1.59). Catalysed by 3-hydroxyacyl-[acyl-carrier-protein] dehydratase: fabZ.
5. Enoylglutaryl-[acp] methyl ester <=> Glutaryl-[acp] methyl ester. Enoylglutaryl-[acp] methyl ester + NADPH + H+ <=> Glutaryl-[acp] methyl ester + NADP+ (R10118, EC 1.3.1.10). Catalysed by enoyl-[acyl-carrier protein] reductase I: E7T10_00455.
6. Glutaryl-[acp] methyl ester <=> 3-Ketopimeloyl-[acp] methyl ester. Glutaryl-[acp] methyl ester + Malonyl-[acyl-carrier protein] <=> 3-Ketopimeloyl-[acp] methyl ester + CO2 + Acyl-carrier protein (R10119, EC 2.3.1.179, 2.3.1.41). Catalysed by 3-oxoacyl-[acyl-carrier-protein] synthase I: fabB; 3-oxoacyl-[acyl-carrier-protein] synthase II: fabF.
7. 3-Ketopimeloyl-[acp] methyl ester <=> 3-Hydroxypimeloyl-[acp] methyl ester. 3-Ketopimeloyl-[acp] methyl ester + NADPH + H+ <=> 3-Hydroxypimeloyl-[acp] methyl ester + NADP+ (R10120, EC 1.1.1.100). Catalysed by 3-oxoacyl-[acyl-carrier protein] reductase: E7T10_03450, E7T10_06295, fabG.
8. 3-Hydroxypimeloyl-[acp] methyl ester <=> Enoylpimeloyl-[acp] methyl ester. 3-Hydroxypimeloyl-[acp] methyl ester <=> Enoylpimeloyl-[acp] methyl ester + H2O (R10121, EC 4.2.1.59). Catalysed by 3-hydroxyacyl-[acyl-carrier-protein] dehydratase: fabZ.
9. Enoylpimeloyl-[acp] methyl ester <=> Pimeloyl-[acyl-carrier protein] methyl ester. Enoylpimeloyl-[acp] methyl ester + NADPH + H+ <=> Pimeloyl-[acyl-carrier protein] methyl ester + NADP+ (R10122, EC 1.3.1.10). Catalysed by enoyl-[acyl-carrier protein] reductase I: E7T10_00455.
10. Pimeloyl-[acyl-carrier protein] methyl ester <=> Pimeloyl-[acyl-carrier protein]. Pimeloyl-[acyl-carrier protein] methyl ester + H2O <=> Pimeloyl-[acyl-carrier protein] + Methanol (R09725, EC 3.1.1.85). Catalysed by pimeloyl-[acyl-carrier protein] methyl ester esterase: E7T10_00815.

The pathway described above: Metabolic pathways - Brevundimonas sp. SGAir0440
KEGG pathway brev01100
